# One carbon pool by folate - Alteromonas mediterranea DE1
KEGG pathway amaa00670
Organism: Alteromonas mediterranea DE1 (Prokaryotes > Bacteria > other Gammaproteobacteria > Alteromonas)
Projected from a reference pathway through KEGG orthologs, so not all of it need apply to this organism.
Class: Metabolism > Metabolism of cofactors and vitamins

Betaine biosynthesis, choline => betaine (module M00555, complete in this genome):
1. Choline => Betaine aldehyde. Choline + Acceptor <=> Betaine aldehyde + Reduced acceptor (R01025, EC 1.1.99.1). Catalysed by choline dehydrogenase: amad1_14340.
2. Betaine aldehyde => Betaine. Betaine aldehyde + NAD+ + H2O <=> Betaine + NADH + 2 H+ (R02565, EC 1.2.1.8). Catalysed by betaine-aldehyde dehydrogenase: amad1_14335. Alternatively: Betaine aldehyde + NADP+ + H2O <=> Betaine + NADPH + 2 H+ (R02566, EC 1.2.1.8). Catalysed by betaine-aldehyde dehydrogenase: amad1_14335.

C1-unit interconversion, prokaryotes (module M00140, partly present):
1. Tetrahydrofolate <=> 5,10-Methylenetetrahydrofolate. 5,10-Methylenetetrahydrofolate + Glycine + H2O <=> Tetrahydrofolate + L-Serine (R00945, EC 2.1.2.1). Catalysed by glycine hydroxymethyltransferase: glyA (amad1_13365).
2. 5,10-Methylenetetrahydrofolate <=> 5,10-Methenyltetrahydrofolate. 5,10-Methylenetetrahydrofolate + NADP+ <=> 5,10-Methenyltetrahydrofolate + NADPH (R01220, EC 1.5.1.5). Catalysed by methylenetetrahydrofolate dehydrogenase (NADP+) / methenyltetrahydrofolate cyclohydrolase: amad1_13665.
3. 5,10-Methenyltetrahydrofolate <=> 10-Formyltetrahydrofolate. 5,10-Methenyltetrahydrofolate + H2O <=> 10-Formyltetrahydrofolate + H+ (R01655, EC 3.5.4.9). Catalysed by methylenetetrahydrofolate dehydrogenase (NADP+) / methenyltetrahydrofolate cyclohydrolase: amad1_13665.
4. 10-Formyltetrahydrofolate <=> Tetrahydrofolate. Reaction R00943. No gene is listed for this step.

Methionine degradation (module M00035, partly present):
1. L-Methionine => S-Adenosyl-L-methionine. Orthophosphate + Diphosphate + S-Adenosyl-L-methionine <=> ATP + L-Methionine + H2O (R00177, EC 2.5.1.6). Catalysed by S-adenosylmethionine synthetase: amad1_04060.
2. S-Adenosyl-L-methionine => S-Adenosyl-L-homocysteine. S-Adenosyl-L-methionine + DNA cytosine <=> S-Adenosyl-L-homocysteine + 5-Methylcytosine in DNA (R04858, EC 2.1.1.37). Catalysed by DNA (cytosine-5)-methyltransferase 1: amad1_00560, amad1_12415.
3. S-Adenosyl-L-homocysteine => L-Homocysteine. S-Adenosyl-L-homocysteine + H2O <=> Adenosine + L-Homocysteine (R00192, EC 3.13.2.1). Catalysed by adenosylhomocysteinase: amad1_16390.
4. L-Serine + L-Homocysteine => L-Cystathionine. Reaction R01290. No gene is listed for this step.

Further reactions:
5-Methyltetrahydrofolate <=> Tetrahydrofolate. 5-Methyltetrahydrofolate + L-Homocysteine <=> Tetrahydrofolate + L-Methionine (R00946, EC 2.1.1.13). Catalysed by 5-methyltetrahydrofolate--homocysteine methyltransferase: amad1_05420.
Tetrahydrofolate <=> 5,10-Methylenetetrahydrofolate. [Protein]-S8-aminomethyldihydrolipoyllysine + Tetrahydrofolate <=> Dihydrolipoylprotein + 5,10-Methylenetetrahydrofolate + Ammonia (R04125, EC 2.1.2.10). Catalysed by glycine cleavage system T protein (aminomethyltransferase): gcvT (amad1_14835).
5,10-Methylenetetrahydrofolate <=> Dihydrofolate. dUMP + 5,10-Methylenetetrahydrofolate <=> Dihydrofolate + dTMP (R02101, EC 2.1.1.45). Catalysed by thymidylate synthase: amad1_03090.
Dihydrofolate <=> Tetrahydrofolate. Tetrahydrofolate + NAD+ <=> Dihydrofolate + NADH + H+ (R00936, EC 1.5.1.3). Catalysed by dihydrofolate reductase: amad1_02980; dihydromonapterin reductase / dihydrofolate reductase: amad1_18655.
Dihydrofolate <=> Tetrahydrofolate. Tetrahydrofolate + NADP+ <=> Dihydrofolate + NADPH + H+ (R00939, EC 1.5.1.3). Catalysed by dihydrofolate reductase: amad1_02980; dihydromonapterin reductase / dihydrofolate reductase: amad1_18655.
5,10-Methylenetetrahydrofolate => 5-Methyltetrahydrofolate. 5-Methyltetrahydrofolate + NAD+ <=> 5,10-Methylenetetrahydrofolate + NADH + H+ (R07168, EC 1.5.1.54). Catalysed by methylenetetrahydrofolate reductase (NADH): amad1_18295.
5,10-Methenyltetrahydrofolate => Folinic acid. Folinic acid <=> 5,10-Methenyltetrahydrofolate + H2O (R02300, EC 2.1.2.10). Catalysed by glycine cleavage system T protein (aminomethyltransferase): gcvT.
Folinic acid => 5,10-Methenyltetrahydrofolate. ATP + Folinic acid + H+ <=> ADP + Orthophosphate + 5,10-Methenyltetrahydrofolate (R02301, EC 6.3.3.2). Catalysed by 5-formyltetrahydrofolate cyclo-ligase: amad1_14915.
5,10-Methenyltetrahydrofolate => Tetrahydrofolate. 5'-Phosphoribosylglycinamide + 5,10-Methenyltetrahydrofolate + H2O <=> 5'-Phosphoribosyl-N-formylglycinamide + Tetrahydrofolate (R04326, EC 2.1.2.2). Catalysed by phosphoribosylglycinamide formyltransferase 1: amad1_11260.
10-Formyltetrahydrofolate => Tetrahydrofolate. 10-Formyltetrahydrofolate + H2O <=> Formate + Tetrahydrofolate (R00944, EC 3.5.1.10). Catalysed by formyltetrahydrofolate deformylase: amad1_02105.
10-Formyltetrahydrofolate <=> Tetrahydrofolate. 10-Formyltetrahydrofolate + 5'-Phosphoribosylglycinamide <=> Tetrahydrofolate + 5'-Phosphoribosyl-N-formylglycinamide (R04325, EC 2.1.2.2). Catalysed by phosphoribosylglycinamide formyltransferase 1: amad1_11260.
10-Formyltetrahydrofolate <=> Tetrahydrofolate. 10-Formyltetrahydrofolate + 1-(5'-Phosphoribosyl)-5-amino-4-imidazolecarboxamide <=> Tetrahydrofolate + 1-(5'-Phosphoribosyl)-5-formamido-4-imidazolecarboxamide (R04560, EC 2.1.2.3). Catalysed by phosphoribosylaminoimidazolecarboxamide formyltransferase / IMP cyclohydrolase: amad1_19450.
Folate => Tetrahydrofolate. Tetrahydrofolate + 2 NAD+ <=> Folate + 2 NADH + 2 H+ (R00937, EC 1.5.1.3). Catalysed by dihydrofolate reductase: amad1_02980.
Folate => Tetrahydrofolate. Tetrahydrofolate + 2 NADP+ <=> Folate + 2 NADPH + 2 H+ (R00940, EC 1.5.1.3). Catalysed by dihydrofolate reductase: amad1_02980.
Folate <=> Dihydrofolate. Dihydrofolate + NAD+ <=> Folate + NADH + H+ (R02235, EC 1.5.1.3). Catalysed by dihydrofolate reductase: amad1_02980.
Folate <=> Dihydrofolate. Dihydrofolate + NADP+ <=> Folate + NADPH + H+ (R02236, EC 1.5.1.3). Catalysed by dihydrofolate reductase: amad1_02980.

Other genes on the map:
amad1_14825: glycine dehydrogenase [K00281; EC 1.4.4.2]
amad1_05980: dihydrolipoamide dehydrogenase [K00382; EC 1.8.1.4]
amad1_14980: dihydrolipoamide dehydrogenase [K00382; EC 1.8.1.4]
amad1_14830: glycine cleavage system protein H [K02437]

Modules complete in this genome:
Tetrahydrofolate biosynthesis, GTP => THF (M00126)
Betaine biosynthesis, choline => betaine (M00555)
Glycine cleavage system (M00621)
